# 2-Oxocarboxylic acid metabolism - Streptococcus troglodytae
KEGG pathway strg01210
Organism: Streptococcus troglodytae (Prokaryotes > Bacteria > Bacilli > Streptococcus)
Derived from the reference map by orthology, which does not show that the pathway is active here.
Class: Pathway map

[Valine/isoleucine biosynthesis, pyruvate => valine / 2-oxobutanoate => isoleucine (module M00019, complete in this genome)]
1. Pyruvate => (S)-2-Acetolactate. (S)-2-Acetolactate + CO2 <=> 2 Pyruvate (R00226, EC 2.2.1.6). Catalysed by acetolactate synthase I/II/III large subunit: aldS (SRT_06630), ilvB (SRT_18770); acetolactate synthase I/III small subunit: ilvH (SRT_18760).
2. (S)-2-Acetolactate <=> 3-Hydroxy-3-methyl-2-oxobutanoic acid (R05071, EC 1.1.1.86). Catalysed by ketol-acid reductoisomerase: ilvC (SRT_18750).
3. 3-Hydroxy-3-methyl-2-oxobutanoic acid => (R)-2,3-Dihydroxy-3-methylbutanoate. (R)-2,3-Dihydroxy-3-methylbutanoate + NADP+ <=> 3-Hydroxy-3-methyl-2-oxobutanoic acid + NADPH + H+ (R04440, EC 1.1.1.86). Catalysed by ketol-acid reductoisomerase: ilvC.
- Alternative to steps 2-3: (S)-2-Acetolactate => (R)-2,3-Dihydroxy-3-methylbutanoate. (R)-2,3-Dihydroxy-3-methylbutanoate + NADP+ <=> (S)-2-Acetolactate + NADPH + H+ (R04439, EC 1.1.1.86). Catalysed by ketol-acid reductoisomerase: ilvC.
4. (R)-2,3-Dihydroxy-3-methylbutanoate => 3-Methyl-2-oxobutanoic acid. (R)-2,3-Dihydroxy-3-methylbutanoate <=> 3-Methyl-2-oxobutanoic acid + H2O (R04441, EC 4.2.1.9). Catalysed by dihydroxy-acid dehydratase: SRT_20470.
5. 3-Methyl-2-oxobutanoic acid <=> L-Valine. L-Valine + 2-Oxoglutarate <=> 3-Methyl-2-oxobutanoic acid + L-Glutamate (R01214, EC 2.6.1.42). Catalysed by branched-chain amino acid aminotransferase: ilvE (SRT_08430).
6. New starting compound: 2-Oxobutanoate => (S)-2-Aceto-2-hydroxybutanoate. Pyruvate + 2-Oxobutanoate <=> (S)-2-Aceto-2-hydroxybutanoate + CO2 (R08648, EC 2.2.1.6). Catalysed by acetolactate synthase I/II/III large subunit: aldS, ilvB; acetolactate synthase I/III small subunit: ilvH.
7. (S)-2-Aceto-2-hydroxybutanoate <=> (R)-3-Hydroxy-3-methyl-2-oxopentanoate (R05069, EC 1.1.1.86). Catalysed by ketol-acid reductoisomerase: ilvC.
8. (R)-3-Hydroxy-3-methyl-2-oxopentanoate => (R)-2,3-Dihydroxy-3-methylpentanoate. (R)-2,3-Dihydroxy-3-methylpentanoate + NADP+ <=> (R)-3-Hydroxy-3-methyl-2-oxopentanoate + NADPH + H+ (R05068, EC 1.1.1.86). Catalysed by ketol-acid reductoisomerase: ilvC.
9. (R)-2,3-Dihydroxy-3-methylpentanoate => (S)-3-Methyl-2-oxopentanoic acid. (R)-2,3-Dihydroxy-3-methylpentanoate <=> (S)-3-Methyl-2-oxopentanoic acid + H2O (R05070, EC 4.2.1.9). Catalysed by dihydroxy-acid dehydratase: SRT_20470.
10. (S)-3-Methyl-2-oxopentanoic acid <=> L-Isoleucine. L-Isoleucine + 2-Oxoglutarate <=> (S)-3-Methyl-2-oxopentanoic acid + L-Glutamate (R02199, EC 2.6.1.42). Catalysed by branched-chain amino acid aminotransferase: ilvE.

[Citrate cycle, first carbon oxidation, oxaloacetate => 2-oxoglutarate (module M00010, complete in this genome)]
1. Oxaloacetate + Acetyl-CoA => Citrate. Citrate + CoA <=> Acetyl-CoA + H2O + Oxaloacetate (R00351, EC 2.3.3.5). Catalysed by 2-methylcitrate synthase: citZ (SRT_14530).
2. Citrate => Isocitrate. Citrate <=> cis-Aconitate + H2O (R01325, EC 4.2.1.3). Catalysed by aconitate hydratase A / 2-methylisocitrate dehydratase: SRT_14540. Then: Isocitrate <=> cis-Aconitate + H2O (R01900, EC 4.2.1.3). Catalysed by aconitate hydratase A / 2-methylisocitrate dehydratase: SRT_14540. Alternatively: Citrate <=> Isocitrate (R01324, EC 4.2.1.3). Catalysed by aconitate hydratase A / 2-methylisocitrate dehydratase: SRT_14540.
3. Isocitrate => 2-Oxoglutarate. Isocitrate + NADP+ <=> Oxalosuccinate + NADPH + H+ (R01899, EC 1.1.1.42). Catalysed by isocitrate dehydrogenase: SRT_14520. Then: Oxalosuccinate <=> 2-Oxoglutarate + CO2 (R00268, EC 1.1.1.42). Catalysed by isocitrate dehydrogenase: SRT_14520. Alternatively: Isocitrate + NADP+ <=> 2-Oxoglutarate + CO2 + NADPH + H+ (R00267, EC 1.1.1.42). Catalysed by isocitrate dehydrogenase: SRT_14520.

[Ornithine biosynthesis, glutamate => ornithine (module M00028, complete in this genome)]
1. L-Glutamate => N-Acetyl-L-glutamate. Acetyl-CoA + L-Glutamate <=> CoA + N-Acetyl-L-glutamate (R00259, EC 2.3.1.1). Catalysed by glutamate N-acetyltransferase / amino-acid N-acetyltransferase: argJ (SRT_14610).
2. N-Acetyl-L-glutamate => N-Acetyl-L-glutamate 5-phosphate. ATP + N-Acetyl-L-glutamate <=> ADP + N-Acetyl-L-glutamate 5-phosphate (R02649, EC 2.7.2.8). Catalysed by acetylglutamate kinase: argB (SRT_14600).
3. N-Acetyl-L-glutamate 5-phosphate => N-Acetyl-L-glutamate 5-semialdehyde. N-Acetyl-L-glutamate 5-semialdehyde + Orthophosphate + NADP+ <=> N-Acetyl-L-glutamate 5-phosphate + NADPH + H+ (R03443, EC 1.2.1.38). Catalysed by N-acetyl-gamma-glutamyl-phosphate reductase: argC (SRT_14620).
4. N-Acetyl-L-glutamate 5-semialdehyde => N-Acetylornithine. N-Acetylornithine + 2-Oxoglutarate <=> N-Acetyl-L-glutamate 5-semialdehyde + L-Glutamate (R02283, EC 2.6.1.11). Catalysed by acetylornithine/N-succinyldiaminopimelate aminotransferase: argD (SRT_14590).
5. N-Acetylornithine => L-Ornithine. N-Acetylornithine + L-Glutamate <=> L-Ornithine + N-Acetyl-L-glutamate (R02282, EC 2.3.1.35). Catalysed by glutamate N-acetyltransferase / amino-acid N-acetyltransferase: argJ.

[Leucine biosynthesis, 2-oxoisovalerate => 2-oxoisocaproate (module M00432, complete in this genome)]
1. 3-Methyl-2-oxobutanoic acid + Acetyl-CoA => alpha-Isopropylmalate. alpha-Isopropylmalate + CoA <=> Acetyl-CoA + 3-Methyl-2-oxobutanoic acid + H2O (R01213, EC 2.3.3.13). Catalysed by 2-isopropylmalate synthase: leuA (SRT_07240).
2. alpha-Isopropylmalate => (2R,3S)-3-Isopropylmalate. alpha-Isopropylmalate <=> 2-Isopropylmaleate + H2O (R03968, EC 4.2.1.33). Catalysed by 3-isopropylmalate/(R)-2-methylmalate dehydratase large subunit: leuC (SRT_07260); 3-isopropylmalate/(R)-2-methylmalate dehydratase small subunit: leuD (SRT_07270). Then: (2R,3S)-3-Isopropylmalate <=> 2-Isopropylmaleate + H2O (R04001, EC 4.2.1.33). Catalysed by 3-isopropylmalate/(R)-2-methylmalate dehydratase large subunit: leuC; 3-isopropylmalate/(R)-2-methylmalate dehydratase small subunit: leuD.
3. (2R,3S)-3-Isopropylmalate => 4-Methyl-2-oxopentanoate. (2R,3S)-3-Isopropylmalate + NAD+ <=> (2S)-2-Isopropyl-3-oxosuccinate + NADH + H+ (R04426, EC 1.1.1.85). Catalysed by 3-isopropylmalate dehydrogenase: leuB (SRT_07250). Then: 4-Methyl-2-oxopentanoate + CO2 <=> (2S)-2-Isopropyl-3-oxosuccinate (R01652). Non-enzymatic.

[Isoleucine biosynthesis, pyruvate => 2-oxobutanoate (module M00535, partly present)]
1. Pyruvate => (R)-2-Methylmalate. Reaction R07399. No gene is listed for this step.
2. (R)-2-Methylmalate => 2-Methylmaleate. (R)-2-Methylmalate <=> 2-Methylmaleate + H2O (R03896, EC 4.2.1.35). Catalysed by 3-isopropylmalate/(R)-2-methylmalate dehydratase large subunit: leuC; 3-isopropylmalate/(R)-2-methylmalate dehydratase small subunit: leuD.
3. 2-Methylmaleate => D-erythro-3-Methylmalate. 2-Methylmaleate + H2O <=> D-erythro-3-Methylmalate (R03898, EC 4.2.1.35). Catalysed by 3-isopropylmalate/(R)-2-methylmalate dehydratase large subunit: leuC; 3-isopropylmalate/(R)-2-methylmalate dehydratase small subunit: leuD.
4. D-erythro-3-Methylmalate => 2-Oxobutanoate. 2-Oxobutanoate + CO2 + NADH + H+ <=> D-erythro-3-Methylmalate + NAD+ (R00994, EC 1.1.1.85). Catalysed by 3-isopropylmalate dehydrogenase: leuB.

[Further reactions]
- L-Aspartate => 4-Phospho-L-aspartate. ATP + L-Aspartate <=> ADP + 4-Phospho-L-aspartate (R00480, EC 2.7.2.4). Catalysed by aspartate kinase: akh (SRT_03760).
- 4-Phospho-L-aspartate => L-Aspartate 4-semialdehyde. L-Aspartate 4-semialdehyde + Orthophosphate + NADP+ <=> 4-Phospho-L-aspartate + NADPH + H+ (R02291, EC 1.2.1.11). Catalysed by aspartate-semialdehyde dehydrogenase: asd (SRT_11080).
- 2-Oxoglutarate <=> L-Glutamate. L-Alanine + 2-Oxoglutarate <=> Pyruvate + L-Glutamate (R00258, EC 2.6.1.2). Catalysed by alanine-synthesizing transaminase: yfbQ (SRT_03260).
- 2-Oxoglutarate => Succinyl-CoA. 2-Oxoglutarate + CoA + NAD+ <=> Succinyl-CoA + CO2 + NADH + H+ (R08549, EC 1.2.1.105). Catalysed by dihydrolipoyl dehydrogenase: adhD (SRT_01310).
- 2-Oxoadipate => Glutaryl-CoA. 2-Oxoadipate + CoA + NAD+ <=> Glutaryl-CoA + CO2 + NADH + H+ (R01933, EC 1.2.1.-). Catalysed by dihydrolipoyl dehydrogenase: adhD.
- Pyruvate => Acetyl-CoA. Pyruvate + CoA + NAD+ <=> Acetyl-CoA + CO2 + NADH + H+ (R00209, EC 1.2.1.104). Catalysed by pyruvate dehydrogenase E1 component subunit alpha: adhA (SRT_01280); pyruvate dehydrogenase E1 component subunit beta: SRT_01290; dihydrolipoyl dehydrogenase: adhD; pyruvate dehydrogenase E2 component (dihydrolipoyllysine-residue acetyltransferase): SRT_01300.
- (S)-2-Acetolactate => (R)-Acetoin. (S)-2-Acetolactate <=> (R)-Acetoin + CO2 (R02948, EC 4.1.1.5). Catalysed by acetolactate decarboxylase: aldB (SRT_06640).
- 3-Methyl-2-oxobutanoic acid => 2-Methylpropanoyl-CoA. 3-Methyl-2-oxobutanoic acid + CoA + NAD+ <=> 2-Methylpropanoyl-CoA + CO2 + NADH + H+ (R01210, EC 1.2.1.25). Catalysed by dihydrolipoyl dehydrogenase: adhD.
- 2-Oxobutanoate <=> (S)-2-Aminobutanoate. (S)-2-Aminobutanoate + 2-Oxoglutarate <=> 2-Oxobutanoate + L-Glutamate (R10991, EC 2.6.1.42). Catalysed by branched-chain amino acid aminotransferase: ilvE.
- (S)-3-Methyl-2-oxopentanoic acid => (S)-2-Methylbutanoyl-CoA. (S)-3-Methyl-2-oxopentanoic acid + CoA + NAD+ <=> (S)-2-Methylbutanoyl-CoA + CO2 + NADH + H+ (R03171, EC 1.2.1.25). Catalysed by dihydrolipoyl dehydrogenase: adhD.
- alpha-Isopropylmalate => (2R,3S)-3-Isopropylmalate. (2R,3S)-3-Isopropylmalate <=> alpha-Isopropylmalate (R10170, EC 4.2.1.33). Catalysed by 3-isopropylmalate/(R)-2-methylmalate dehydratase large subunit: leuC; 3-isopropylmalate/(R)-2-methylmalate dehydratase small subunit: leuD.
- (2R,3S)-3-Isopropylmalate => 4-Methyl-2-oxopentanoate. (2R,3S)-3-Isopropylmalate + NAD+ <=> 4-Methyl-2-oxopentanoate + CO2 + NADH + H+ (R10052, EC 1.1.1.85). Catalysed by 3-isopropylmalate dehydrogenase: leuB.
- 4-Methyl-2-oxopentanoate <=> L-Leucine. L-Leucine + 2-Oxoglutarate <=> 4-Methyl-2-oxopentanoate + L-Glutamate (R01090, EC 2.6.1.42). Catalysed by branched-chain amino acid aminotransferase: ilvE.
- 4-Methyl-2-oxopentanoate => 3-Methylbutanoyl-CoA. 4-Methyl-2-oxopentanoate + CoA + NAD+ <=> 3-Methylbutanoyl-CoA + CO2 + NADH + H+ (R01651, EC 1.2.1.25). Catalysed by dihydrolipoyl dehydrogenase: adhD.
- 2-(2'-Methylthio)ethylmalic acid <=> 3-(2'-Methylthio)ethylmalic acid (R08620, EC 4.2.1.170). Catalysed by 3-isopropylmalate/(R)-2-methylmalate dehydratase large subunit: leuC.
- Links 2-Oxo-5-methylthiopentanoic acid and Homomethionine. 2-Oxo-5-methylthiopentanoic acid + L-Amino acid <=> Homomethionine + 2-Oxo acid (R08622, EC 2.6.1.-). Catalysed by branched-chain amino acid aminotransferase: ilvE.
- 2-(3'-Methylthio)propylmalic acid <=> 3-(3'-Methylthio)propylmalic acid (R08624, EC 4.2.1.170). Catalysed by 3-isopropylmalate/(R)-2-methylmalate dehydratase large subunit: leuC.
- Links 2-Oxo-6-methylthiohexanoic acid and Dihomomethionine. 2-Oxo-6-methylthiohexanoic acid + L-Amino acid <=> Dihomomethionine + 2-Oxo acid (R08626, EC 2.6.1.-). Catalysed by branched-chain amino acid aminotransferase: ilvE.
- 2-(4'-Methylthio)butylmalic acid <=> 3-(4'-Methylthio)butylmalic acid (R08628, EC 4.2.1.170). Catalysed by 3-isopropylmalate/(R)-2-methylmalate dehydratase large subunit: leuC.
- 2-(5'-Methylthio)pentylmalic acid <=> 3-(5'-Methylthio)pentylmalic acid (R08634, EC 4.2.1.170). Catalysed by 3-isopropylmalate/(R)-2-methylmalate dehydratase large subunit: leuC.
- 2-(6'-Methylthio)hexylmalic acid <=> 3-(6'-Methylthio)hexylmalic acid (R08641, EC 4.2.1.170). Catalysed by 3-isopropylmalate/(R)-2-methylmalate dehydratase large subunit: leuC.
- 2-(7'-Methylthio)heptylmalic acid <=> 3-(7'-Methylthio)heptylmalic acid (R08645, EC 4.2.1.170). Catalysed by 3-isopropylmalate/(R)-2-methylmalate dehydratase large subunit: leuC.

[Modules complete in this genome]
- Valine/isoleucine biosynthesis, pyruvate => valine / 2-oxobutanoate => isoleucine (M00019)
- Ornithine biosynthesis, glutamate => ornithine (M00028)
- Citrate cycle, first carbon oxidation, oxaloacetate => 2-oxoglutarate (M00010)
- Leucine biosynthesis, 2-oxoisovalerate => 2-oxoisocaproate (M00432)
- Pyruvate oxidation, pyruvate => acetyl-CoA (M00307)
